Arginine and Proline Metabolism in Escherichia coli (genome 562.46723)
Subsystem of BiGGr 562_46723, a genome-scale metabolic model of Escherichia coli (genome 562.46723). It holds 39 reactions and 40 genes.
The model file names no subsystems; reactions are grouped by the subsystem or pathway that their identifiers have in BiGG, VMH, KEGG or MetaCyc, so a group may be only a fragment of its pathway.

- N(2)-acetyl-L-ornithine + H2O → acetate + L-ornithinium(1+) in the cytosol. acetylornithine deacetylase (EC 3.5.1.14, 3.5.1.16), encoded by LKOMKNJG_05130. Rhea 15941.
- carbamoyl phosphate(2-) + L-ornithinium(1+) ⇌ L-citrulline + hydron + phosphate in the cytosol. ornithine carbamoyltransferase, encoded by LKOMKNJG_04807 or LKOMKNJG_04807. Rhea 19513.
- L-aspartate(1-) + ATP(4-) + L-citrulline → adenosine 5'-monophosphate(2-) + (N(omega)-L-arginino)succinate(1-) + hydron + diphosphate(3-) in the cytosol. argininosuccinate synthase (EC 6.3.4.5), encoded by LKOMKNJG_00642. Rhea 10932.
- (N(omega)-L-arginino)succinate(1-) ⇌ L-argininium(1+) + fumarate(2-) in the cytosol. argininosuccinate lyase (EC 4.3.2.1), encoded by LKOMKNJG_05127. Rhea 24020.
- L-argininium(1+) + hydron → agmatinium(2+) + CO2 in the cytosol. arginine decarboxylase (EC 4.1.1.19), encoded by LKOMKNJG_04941. Rhea 17641.
- agmatinium(2+) + H2O → 1,4-butanediammonium + carbamimidic acid in the cytosol. agmatinase (EC 3.5.3.11), encoded by LKOMKNJG_00872. Rhea 13929.
- 2-oxoglutarate(2-) + 1,4-butanediammonium → 4-ammoniobutanal + L-glutamate(1-) in the cytosol. Putrescine Transaminase (EC 2.6.1.29, 2.6.1.82), encoded by LKOMKNJG_00743. Rhea 23816.
- 4-ammoniobutanal + H2O + NAD(1-) → gamma-aminobutyric acid + 2 hydron + NADH(2-) in the cytosol. Aminobutyraldehyde dehydrogenase (EC 1.2.1.-, 1.2.1.19, 1.2.1.3), encoded by LKOMKNJG_02753. Rhea 19105.
- gamma-aminobutyric acid + 2-oxoglutarate(2-) → L-glutamate(1-) + 4-oxobutanoate in the cytosol. 4-aminobutyrate transaminase (EC 2.6.1.19), encoded by LKOMKNJG_01178 or LKOMKNJG_02853. Rhea 23352.
- N(2)-acetyl-L-ornithine + 2-oxoglutarate(2-) ⇌ 2-acetamido-5-oxopentanoate + L-glutamate(1-) in the cytosol. acetylornithine transaminase (EC 2.6.1.11), encoded by LKOMKNJG_02332 or LKOMKNJG_00472 or LKOMKNJG_01178 or LKOMKNJG_02853. Rhea 18049.
- 2-acetamido-5-oxopentanoate + NADP(3-) + phosphate ⇌ N-acetyl-L-gamma-glutamyl phosphate(3-) + hydron + NADPH(4-) in the cytosol. N-acetyl-g-glutamyl-phosphate reductase (EC 1.2.1.38), encoded by LKOMKNJG_05129. Rhea 21588.
- L-gamma-glutamyl phosphate(2-) + hydron + NADPH(4-) → L-glutamic 5-semialdehyde zwitterion + NADP(3-) + phosphate in the cytosol. glutamate-5-semialdehyde dehydrogenase (EC 1.2.1.41), encoded by LKOMKNJG_04350. Rhea 19541.
- L-glutamic 5-semialdehyde zwitterion → H2O + hydron + (S)-1-pyrroline-5-carboxylate in the cytosol. L-glutamate 5-semialdehyde dehydratase (spontaneous), spontaneous (no gene). Rhea 28234.
- (S)-S-adenosyl-L-methionine + hydron → S-adenosylmethioninaminium + CO2 in the cytosol. adenosylmethionine decarboxylase (EC 4.1.1.50), encoded by LKOMKNJG_04551.
- S-adenosylmethioninaminium + 1,4-butanediammonium → 5'-S-methyl-5'-thioadenosine + hydron + spermidine(3+) in the cytosol. spermidine synthase (EC 2.5.1.16), encoded by LKOMKNJG_04550. Rhea 12721.
- 5'-S-methyl-5'-thioadenosine + H2O → S-methyl-5-thio-D-ribofuranose + adenine in the cytosol. methylthioadenosine nucleosidase (EC 3.2.2.16, 3.2.2.9), encoded by LKOMKNJG_04458. Rhea 13617.
- 2 hydron + NADPH(4-) + (S)-1-pyrroline-5-carboxylate → NADP(3-) + L-proline in the cytosol. pyrroline-5-carboxylate reductase (EC 1.5.1.2), encoded by LKOMKNJG_04152. Rhea 14109.
- H2O + NADP(3-) + 4-oxobutanoate → 2 hydron + NADPH(4-) + succinate(2-) in the cytosol. succinate-semialdehyde dehydrogenase (NADP) (EC 1.2.1.16, 1.2.1.79), encoded by LKOMKNJG_02663 or LKOMKNJG_01179. Rhea 13213.
- 2 H2O + 2 hydron + N(2)-(3-carboxylatopropionyl)-L-arginine(1-) → CO2 + 2 ammonium + N(2)-succinyl-L-ornithinate(1-) in the cytosol. Succinylarginine dihydrolase (EC 3.5.3.23), encoded by LKOMKNJG_02335. Rhea 19533.
- 2-oxoglutarate(2-) + N(2)-succinyl-L-ornithinate(1-) → L-glutamate(1-) + N-succinyl-L-glutamic 5-semialdehyde(2-) in the cytosol. Succinylornithine transaminase (EC 2.6.1.81), encoded by LKOMKNJG_02332. Rhea 16953.
- ATP(4-) + L-glutamate(1-) → ADP(3-) + L-gamma-glutamyl phosphate(2-) in the cytosol. glutamate 5-kinase (EC 2.7.2.11), encoded by LKOMKNJG_04351. Rhea 14877.
- acetyl-CoA(4-) + L-glutamate(1-) → N-acetyl-L-glutamate(2-) + coenzyme A(4-) + hydron in the cytosol. N-acetylglutamate synthase (EC 2.3.1.1), encoded by LKOMKNJG_01015. Rhea 24292.
- N-acetyl-L-glutamate(2-) + ATP(4-) → N-acetyl-L-gamma-glutamyl phosphate(3-) + ADP(3-) in the cytosol. acetylglutamate kinase (EC 2.7.2.8), encoded by LKOMKNJG_05128. Rhea 14629.
- hydron + L-ornithinium(1+) → CO2 + 1,4-butanediammonium in the cytosol. Ornithine Decarboxylase (EC 4.1.1.17), encoded by LKOMKNJG_00845 or LKOMKNJG_03858. Rhea 22964.
- hydron + NADH(2-) + 4-oxobutanoate ⇌ Gamma-hydroxybutyrate + NAD(1-) in the cytosol. Gamma-hydroxybutyrate dehydrogenase (NADH), encoded by LKOMKNJG_05215.
- H2O + NAD(1-) + 4-oxobutanoate → 2 hydron + NADH(2-) + succinate(2-) in the cytosol. succinate-semialdehyde dehydrogenase (NAD) (EC 1.2.1.16, 1.2.1.24), encoded by LKOMKNJG_02663. Rhea 13217.
- 2 H2O + NAD(1-) + (S)-1-pyrroline-5-carboxylate → L-glutamate(1-) + hydron + NADH(2-) in the cytosol. 1-pyrroline-5-carboxylate dehydrogenase (EC 1.2.1.88, 1.5.1.12), encoded by LKOMKNJG_03414. Rhea 16417.
- H2O + NAD(1-) + N-succinyl-L-glutamic 5-semialdehyde(2-) → 2 hydron + NADH(2-) + N-(3-carboxylatopropanoyl)-L-glutamate(3-) in the cytosol. Succinylglutamic semialdehyde dehydrogenase (EC 1.2.1.71), encoded by LKOMKNJG_02334. Rhea 10812.
- H2O + N-(3-carboxylatopropanoyl)-L-glutamate(3-) → L-glutamate(1-) + succinate(2-) in the cytosol. Succinylglutamate desuccinylase (EC 3.5.1.96), encoded by LKOMKNJG_02336. Rhea 15169.
- L-proline + ubiquinone-8 → hydron + (S)-1-pyrroline-5-carboxylate + ubiquinol-8 in the cytosol. Proline dehydrogenase (q8), encoded by LKOMKNJG_03414.
- ATP(4-) + glutathionate(1-) + spermidine(3+) → ADP(3-) + glutathionylspermidinium(2+) + hydron + phosphate in the cytosol. Glutathionylspermidine synthetase (EC 6.3.1.8, 6.3.1.9), encoded by LKOMKNJG_00822. Rhea 21272.
- glutathionylspermidinium(2+) + H2O → glutathionate(1-) + spermidine(3+) in the cytosol. Glutathionylspermidine amidase (EC 3.5.1.-, 3.5.1.78), encoded by LKOMKNJG_00822. Rhea 17173.
- acetyl-CoA(4-) + spermidine(3+) → N(1)-acetylspermidinium(2+) + coenzyme A(4-) + hydron in the cytosol. Spermidine acetyltransferase (EC 2.3.1.57), encoded by LKOMKNJG_02501. Rhea 28150.
- acetyl-CoA(4-) + spermidine(3+) → coenzyme A(4-) + hydron + N(8)-acetylspermidinium(2+) in the cytosol. Spermidine acetyltransferase (N8) (EC 2.3.1.57, 2.6.1.29), encoded by LKOMKNJG_02501. Rhea 28270.
- cadaverine(2+) + S-adenosylmethioninaminium → 5'-S-methyl-5'-thioadenosine + hydron + aminopropylcadaverine(3+) in the cytosol. aminopropylcadaverine synthase (EC 2.5.1, 2.5.1.16), encoded by LKOMKNJG_04550. Rhea 33387.
- L-argininium(1+) + succinyl-CoA(5-) → coenzyme A(4-) + hydron + N(2)-(3-carboxylatopropionyl)-L-arginine(1-) in the cytosol. Arginine succinyltransferase (EC 2.3.1.109), encoded by LKOMKNJG_02333. Rhea 15185.
- 2 ATP(4-) + L-glutamine + hydrogencarbonate + H2O → 2 ADP(3-) + carbamoyl phosphate(2-) + L-glutamate(1-) + 2 hydron + phosphate in the cytosol. carbamoyl-phosphate synthase (glutamine-hydrolysing) (EC 6.3.5.5), encoded by LKOMKNJG_04638 and LKOMKNJG_04637. Rhea 18633.
- L-argininium(1+) + hydron → agmatinium(2+) + CO2 in the periplasm. arginine decarboxylase (EC 4.1.1.19), encoded by LKOMKNJG_00870. Rhea 17641.
- H2O + L-prolinylglycine zwitterion → glycine + L-proline in the cytosol. aminopeptidase (pro-gly), encoded by LKOMKNJG_01317 or LKOMKNJG_03559 or LKOMKNJG_04801 or LKOMKNJG_04356. Rhea 28799.

Genes: LKOMKNJG_04350, LKOMKNJG_00743, LKOMKNJG_01178, LKOMKNJG_02853, LKOMKNJG_02663, LKOMKNJG_04551, LKOMKNJG_00872, LKOMKNJG_04941, LKOMKNJG_00642, LKOMKNJG_05129, LKOMKNJG_04550, LKOMKNJG_05130, LKOMKNJG_02333, LKOMKNJG_02336, LKOMKNJG_00822, LKOMKNJG_03414, LKOMKNJG_02501, LKOMKNJG_04152, LKOMKNJG_04807, LKOMKNJG_02332, LKOMKNJG_02334, LKOMKNJG_00472, LKOMKNJG_05127, LKOMKNJG_04638, LKOMKNJG_04637, LKOMKNJG_04351, LKOMKNJG_01179, LKOMKNJG_00870, LKOMKNJG_05128, LKOMKNJG_02335, LKOMKNJG_02753, LKOMKNJG_04458, LKOMKNJG_01015, LKOMKNJG_00845, LKOMKNJG_03858, LKOMKNJG_01317, LKOMKNJG_03559, LKOMKNJG_04801, LKOMKNJG_04356, LKOMKNJG_05215